AGORA2 Escherichia coli BCE032 MS 12: Geraniol degradation
Organism: Escherichia coli BCE032 MS 12
4 reactions and 8 genes.

- Geranyl diphosphate + H2O ⇌ (3R)-Linalool + Diphosphate in the cytosol. geranyl-diphosphate diphosphate-lyase [(3R)-linalool-forming], encoded by ECBCE032MS12_RS05110 or WP_000424181.1.
- H2O + NAD+ + trans-Citral ⇌ Geranic acid + 2 H+ + NADH in the cytosol. geranial:NAD+ oxidoreductase, encoded by ECBCE032MS12_RS18780 or WP_000799956.1.
- 3-Hydroxy-5-methylhex-4-enoyl-CoA + NAD+ ⇌ 5-Methyl-3-oxo-4-hexenoyl-CoA + H+ + NADH in the cytosol. 3-hydroxy-5-methylhex-4-enoyl-CoA:NAD+ oxidoreductase, encoded by ECBCE032MS12_RS21200 or ECBCE032MS12_RS12735.
- 3-Hydroxy-3-(4-methylpent-3-en-1-yl)glutaryl-CoA ⇌ 7-Methyl-3-oxo-6-octenoyl-CoA + Acetate in the cytosol. 3-hydroxy-3-(4-methylpent-3-en-1-yl)glutaryl-CoA acetate-lyase, encoded by WP_000224714.1 or ECBCE032MS12_RS17775.

Genes: ECBCE032MS12_RS05110, WP_000424181.1, ECBCE032MS12_RS18780, WP_000799956.1, ECBCE032MS12_RS21200, ECBCE032MS12_RS12735, WP_000224714.1, ECBCE032MS12_RS17775